Beta-alanine metabolism in Escherichia coli KTE23
Subsystem of AGORA2 Escherichia coli KTE23, a genome-scale metabolic model of Escherichia coli KTE23, version 2.01. It holds 8 reactions and 18 genes.

- 4-Aminobutanal + H2O + NAD+ → 4-Aminobutanoate + 2 H+ + NADH in the cytosol. Aminobutyraldehyde Dehydrogenase (EC 1.2.1.-, 1.2.1.19, 1.2.1.3), encoded by (WP_000115933.1 or WP_000183978.1 or WP_001075686.1 or WP_000153502.1) or WEE_RS13520 or (WEE_RS03630 or WP_001289165.1 or WP_000799949.1) or WEE_RS13625. Rhea 19108; KEGG R02549; MetaNetX MNXR95191.
- 4-Aminobutanal + H2O + NADP+ ⇌ 4-Aminobutanoate + 2 H+ + NADPH in the cytosol. 4-Aminobutyraldehyde:nad[c]+ oxidoreductase (EC 1.2.1.3), encoded by WP_000115933.1 or WP_000183978.1 or WP_001075686.1 or WP_000153502.1. MetaNetX MNXR14923.
- L-aspartate + H+ → beta-alanine + CO2 in the cytosol. Aspartate 1-Decarboxylase (EC 4.1.1.11, 4.1.1.15), encoded by 1169342.3.588.peg. Rhea 19500; KEGG R00489; MetaNetX MNXR96077.
- Anserine + H2O ⇌ 3-Methylhistidine + beta-alanine in the cytosol. beta-Alanyl-N(pai)-methyl-L-histidine hydrolase, encoded by WP_000444545.1.
- beta-Alanopine + H2O + NAD+ ⇌ beta-alanine + H+ + NADH + Pyruvate in the cytosol. N-(D-1-carboxyethyl)-beta-alanine:NAD+ oxidoreductase(beta-alanine-forming), encoded by WP_000624375.1 or WEE_RS20305.
- H2O + N-Acetyl-beta-alanine ⇌ Acetate + beta-alanine in the cytosol. N-Acetyl-beta-alanine amidohydrolase, encoded by WEE_RS17250 or WP_000271154.1 or WP_001525736.1.
- beta-Alanyl-CoA ⇌ H+ + Ammonium + acryloyl-CoA(4-) in the cytosol. beta-Alanyl-CoA cmmonia-lyase, encoded by WEE_RS00730 or WP_001230079.1.
- beta-Aminopropion aldehyde + H2O + NAD+ → beta-alanine + 2 H+ + NADH in the cytosol. Beta-Aminopropion Aldehyde:NAD+ Oxidoreductase, encoded by (WP_000153502.1 or WP_000115933.1 or WP_000183978.1 or WP_001075686.1) or WEE_RS13625. MetaNetX MNXR95891.

Genes: WP_000115933.1, WP_000183978.1, WP_001075686.1, WP_000153502.1, WEE_RS13520, WEE_RS03630, WP_001289165.1, WP_000799949.1, WEE_RS13625, 1169342.3.588.peg, WEE_RS00730, WP_001230079.1, WP_000444545.1, WP_000624375.1, WEE_RS20305, WEE_RS17250, WP_000271154.1, WP_001525736.1